ppunew (SystemsBioinformatics/pub-data): Amino sugar and nucleotide sugar metabolism
Organism: Pseudomonas putida KT2440
5 reactions and 5 genes.
The model file names no subsystems; reactions are grouped by the subsystem or pathway that their identifiers have in BiGG, VMH, KEGG or MetaCyc, so a group may be only a fragment of its pathway.

1. D-Glucosamine 1-phosphate 1,6-phosphomutase
   D-Glucosamine 1-phosphate <=> D-Glucosamine 6-phosphate  (cytosol)
   Genes: PP4716 [PP_4716]

2. Phosphoenolpyruvate:UDP-N-acetyl-D-glucosamine1-carboxyvinyl-transferase
   UDP-N-acetyl-D-glucosamine + Phosphoenolpyruvate <=> Orthophosphate + UDP-N-acetyl-3-(1-carboxyvinyl)-D-glucosamine  (cytosol)
   Genes: PP0964 [PP_0964]

3. UDP-N-acetylmuramate:NADP+ oxidoreductase (R)
   NADPH + UDP-N-acetyl-3-(1-carboxyvinyl)-D-glucosamine + H+ => UDP-N-acetylmuramate + NADP+  (cytosol)
   Genes: PP1904 [PP_1904]

4. UDP-N-acetyl-D-glucosamine 2-epimerase
   UDP-N-acetyl-D-glucosamine <=> UDP-N-acetyl-D-mannosamine  (cytosol)
   Genes: PP1811 [PP_1811]

5. Chitobiose + H2O >=< 2 N-Acetyl-D-glucosamine
   Chitobiose + H2O => 2 N-Acetyl-D-glucosamine  (cytosol)
   Genes: PP2145 [PP_2145]